Cardiolipin Biosynthesis CL(10:0/21:0/i-24:0/25:0) (PW180791)

Organism: Homo sapiens
Category: Metabolic

Description:
Cardiolipin (CL) is an important component of the inner mitochondrial membrane where it constitutes about 20% of the total lipid composition. It is essential for the optimal function of numerous enzymes that are involved in mitochondrial energy metabolism (Wikipedia). Cardiolipin biosynthesis occurs mainly in the mitochondria, but there also exists an alternative synthesis route for CDP-diacylglycerol that takes place in the endoplasmic reticulum. This second route may supplement this pathway. All membrane-localized enzymes are coloured dark green in the image. First, dihydroxyacetone phosphate (or glycerone phosphate) from glycolysis is used by the cytosolic enzyme glycerol-3-phosphate dehydrogenase [NAD(+)] to synthesize sn-glycerol 3-phosphate. Second, the mitochondrial outer membrane enzyme glycerol-3-phosphate acyltransferase esterifies an acyl-group to the sn-1 position of sn-glycerol 3-phosphate to form 1-acyl-sn-glycerol 3-phosphate (lysophosphatidic acid or LPA). Third, the enzyme 1-acyl-sn-glycerol-3-phosphate acyltransferase converts LPA into phosphatidic acid (PA or 1,2-diacyl-sn-glycerol 3-phosphate) by esterifying an acyl-group to the sn-2 position of the glycerol backbone. PA is then transferred to the inner mitochondrial membrane to continue cardiolipin synthesis. Fourth, magnesium-dependent phosphatidate cytidylyltransferase catalyzes the conversion of PA into CDP-diacylglycerol. Fifth, CDP-diacylglycerol--glycerol-3-phosphate 3-phosphatidyltransferase synthesizes phosphatidylglycerophosphate (PGP). Sixth, phosphatidylglycerophosphatase and protein-tyrosine phosphatase dephosphorylates PGP to form phosphatidylglycerol (PG). Last, cardiolipin synthase catalyzes the synthesis of cardiolipin by transferring a phosphatidyl group from a second CDP-diacylglycerol to PG. It requires a divalent metal cation cofactor.

References:
PMID 16678169, PMID 21173190, PMID 22409430, PMID 18238778, PMID 16460752